Tryptophan metabolism in Rhodococcus jostii RHA1
Subsystem of KBase model GCF_000014565.1, a genome-scale metabolic model of Rhodococcus jostii RHA1. It holds 3 reactions and 7 genes.
The model file names no subsystems; reactions are grouped by the subsystem or pathway that their identifiers have in BiGG, VMH, KEGG or MetaCyc, so a group may be only a fragment of its pathway.

1. 3-Hydroxy-L-kynurenine hydrolase, EC 3.7.1.3
   H2O + 3-Hydroxy-L-kynurenine → L-Alanine + H+ + 3-Hydroxyanthranilate  (cytosol)
   Genes: RHA1_RS08730
   KEGG R02668

2. Indole-3-acetamide amidohydrolase, EC 3.5.1.4
   H2O + Indole-3-acetamide → NH3 + Indoleacetate  (cytosol)
   Genes: (RHA1_RS19020 and RHA1_RS27285 and RHA1_RS41525 and RHA1_RS21345) or RHA1_RS14510
   KEGG R03096

3. L-tryptophan:oxygen 2,3-oxidoreductase (decyclizing), EC 1.13.11.11, 1.13.11.52
   O2 + L-Tryptophan → N-Formylkynurenine  (cytosol)
   Genes: RHA1_RS08735
   KEGG R00678